487215.4 (emmamglass/PATHGENN): Drug metabolism - other enzymes
Organism: Streptococcus pyogenes Alab49
9 reactions and 10 genes.
The model file names no subsystems; reactions are grouped by the subsystem or pathway that their identifiers have in BiGG, VMH, KEGG or MetaCyc, so a group may be only a fragment of its pathway.
The model names genes by KEGG entries, such as sagp:V193_04415. These are probably homologs, not this organism's own genes.

- 5'-Deoxy-5-fluorocytidine + H2O + H+ <-> Doxifluridine + NH3 in the cytosol. 5'-deoxy-5-fluorocytidine aminohydrolase (EC 3.5.4.5), encoded by sagp:V193_04415 or spm:spyM18_1181.
- PRPP + 6-Methylmercaptopurine <-> 6-Methylthioinosine-5'-monophosphate + PPi + H+ in the cytosol. 6-Methylthiopurine 5'-Monophosphate Ribonucleotide:Diphosphate Phospho-D-Ribosyltransferase (EC 2.4.2.8), encoded by stz:SPYALAB49_000013.
- Mercaptopurine + PRPP <-> 6-Thioinosine 5'-monophosphate + PPi + H+ in the cytosol. 6-Thioinosine 5'-Monophosphate:Diphosphate Phospho-D-Ribosyltransferase (EC 2.4.2.8), encoded by stz:SPYALAB49_000013.
- H2O + NAD + 6-Thioinosine 5'-monophosphate <-> 6-Thioxanthine 5'-monophosphate + NADH + H+ in the cytosol. 6-thioinosine 5'-monophosphate:NAD+ oxidoreductase (EC 1.1.1.205), encoded by spy:SPy_2206 or hwa:HQ_2382A.
- H2O + ATP + L-Glutamine + 6-Thioxanthine 5'-monophosphate <-> 6-Thioguanosine monophosphate + PPi + AMP + L-Glutamate + 3 H+ in the cytosol. 6-Thioxanthine 5'-Monophosphate:L-Glutamine Amido-Ligase (Amp-Forming) (EC 6.3.5.2), encoded by spg:SpyM3_0845.
- Thioguanine + PRPP <-> 6-Thioguanosine monophosphate + PPi + H+ in the cytosol. 6-Thioguanosine Monophosphate:Diphosphate Phospho-D-Ribosyltransferase (EC 2.4.2.8), encoded by stz:SPYALAB49_000013.
- 5-FU + Ribose 1-phosphate -> 5-Fluorouridine + Phosphate in the cytosol. 5-fluorouridine:phosphate alpha-D-ribosyltransferase (EC 2.4.2.3), encoded by spy:SPy_1869 or psyt:DSAG12_03462.
- ATP + 5-Fluorouridine <-> 5-Fluorouridine monophosphate + ADP + H+ in the cytosol. ATP:5-fluorouridine 5'-phosphotransferase (EC 2.7.1.48), encoded by spy:SPy_1368.
- Floxuridine + ATP <-> 5-Fluorodeoxyuridine monophosphate + ADP + H+ in the cytosol. ATP:5-fluorodeoxyuridine 5'-phosphotransferase (EC 2.7.1.21), encoded by spm:spyM18_1100.

Genes: sagp:V193_04415, spm:spyM18_1181, stz:SPYALAB49_000013, spy:SPy_1869, psyt:DSAG12_03462, spy:SPy_2206, hwa:HQ_2382A, spm:spyM18_1100, spg:SpyM3_0845, spy:SPy_1368